Butanoate metabolism in Salmonella enterica subsp enterica serovar Enteritidis str CDC 2010K 1882
Subsystem of AGORA2 Salmonella enterica subsp enterica serovar Enteritidis str CDC 2010K 1882, a genome-scale metabolic model of Salmonella enterica subsp enterica serovar Enteritidis str CDC 2010K 1882, version 2.01. It holds 10 reactions and 10 genes.

1. (S)-3-Hydroxybutanoyl-coa[c] 3-epimerase, EC 5.1.2.3
   (S)-3-hydroxybutanoyl-CoA(4-) ⇌ (R)-3-hydroxybutanoyl-CoA(4-)  (cytosol)
   Genes: SEEE1882_RS26325 or SEEE1882_RS32985

2. (R)-3-Hydroxybutanoate:NAD+ oxidoreductase, EC 1.1.1.30
   (R)-3-hydroxybutyrate + Nicotinamide adenine dinucleotide ⇌ Acetoacetate + proton + Nicotinamide adenine dinucleotide - reduced  (cytosol)
   Genes: SEEE1882_RS31240

3. Acetyl-CoA:acetoacetyl-CoA transferase, reversible, EC 2.8.3.8
   Acetoacetyl-CoA + Acetate ⇌ Acetoacetate + Acetyl-CoA  (cytosol)
   Genes: SEEE1882_RS35225 and SEEE1882_RS35225

4. acetyl-CoA: 4-hydroxybutanoate CoA transferase, EC 2.8.3.-
   4-Hydroxybutanoate + Acetyl-CoA ⇌ 4-Hydroxybutyryl-CoA + Acetate  (cytosol)
   Genes: SEEE1882_RS30210

5. Acetyl-CoA:butyrate-CoA transferase, reversible, EC 2.8.3.8
   Acetate + Butanoyl-CoA ⇌ Acetyl-CoA + Butyrate  (cytosol)
   Genes: SEEE1882_RS35225 and SEEE1882_RS35225

6. glutaryl-CoA dehydrogenase, EC 1.3.8.6
   Flavin adenine dinucleotide oxidized + glutaryl-CoA(5-) + proton → crotonoyl-CoA(4-) + Carbon dioxide + Flavin adenine dinucleotide reduced  (cytosol)

7. acyl-CoA dehydrogenase (butanoyl-CoA), EC 1.3.8.1
   crotonoyl-CoA(4-) + proton + Nicotinamide adenine dinucleotide - reduced ⇌ Butanoyl-CoA + Nicotinamide adenine dinucleotide  (cytosol)
   Genes: SEEE1882_RS40505

8. Hydroxymethylglutaryl-CoA lyase, EC 4.1.3.4
   Hydroxymethylglutaryl-CoA → Acetoacetate + Acetyl-CoA  (cytosol)
   Genes: SEEE1882_RS30200

9. succinate-semialdehyde dehydrogenase (NAD), reversible, EC 1.2.1.16, 1.2.1.24
   Water + Nicotinamide adenine dinucleotide + Succinic semialdehyde ⇌ 2 proton + Nicotinamide adenine dinucleotide - reduced + Succinate  (cytosol)
   Genes: SEEE1882_RS34405 or SEEE1882_RS24820

10. succinate-semialdehyde dehydrogenase (NADP), reversible, EC 1.2.1.16
   Water + Nicotinamide adenine dinucleotide phosphate + Succinic semialdehyde ⇌ 2 proton + Nicotinamide adenine dinucleotide phosphate - reduced + Succinate  (cytosol)
   Genes: SEEE1882_RS40180

Genes: SEEE1882_RS26325, SEEE1882_RS32985, SEEE1882_RS35225, SEEE1882_RS30210, SEEE1882_RS40505, SEEE1882_RS31240, SEEE1882_RS30200, SEEE1882_RS34405, SEEE1882_RS24820, SEEE1882_RS40180